Toluene degradation - Acetobacter pasteurianus IFO 3283-32
KEGG pathway apz00623
Organism: Acetobacter pasteurianus IFO 3283-32 (Prokaryotes > Bacteria > Alphaproteobacteria > Acetobacter)
Genes are placed on KEGG's reference pathway by orthology. The organism may not use every step.
Class: Metabolism > Xenobiotics biodegradation and metabolism

Reactions
3-Chloro-2-methyldienelactone => 3-Chloro-2-methylmaleylacetate. 3-Chloro-2-methyldienelactone + H2O <=> 3-Chloro-2-methylmaleylacetate (R09220, EC 3.1.1.45). Catalysed by carboxymethylenebutenolidase: APA32_17850.
2-Chloro-5-methyl-cis-dienelactone => 2-Chloro-5-methylmaleylacetate. 2-Chloro-5-methyl-cis-dienelactone + H2O <=> 2-Chloro-5-methylmaleylacetate (R09222, EC 3.1.1.45). Catalysed by carboxymethylenebutenolidase: APA32_17850.
